Valine, leucine and isoleucine biosynthesis - Corynebacterium diphtheriae C7 (beta)
KEGG pathway cds00290
Organism: Corynebacterium diphtheriae C7 (beta) (Prokaryotes > Bacteria > Actinomycetota > Corynebacterium)
Projected from a reference pathway through KEGG orthologs, so not all of it need apply to this organism.
Class: Metabolism > Amino acid metabolism

## Valine/isoleucine biosynthesis, pyruvate => valine / 2-oxobutanoate => isoleucine (module M00019, complete in this genome)
1) Pyruvate => (S)-2-Acetolactate. (S)-2-Acetolactate + CO2 <=> 2 Pyruvate (R00226, EC 2.2.1.6). Catalysed by acetolactate synthase I/II/III large subunit: ilvB (CDC7B_1018); acetolactate synthase I/III small subunit: ilvN (CDC7B_1019).
2) (S)-2-Acetolactate <=> 3-Hydroxy-3-methyl-2-oxobutanoic acid (R05071, EC 1.1.1.86). Catalysed by ketol-acid reductoisomerase: ilvC (CDC7B_1020).
3) 3-Hydroxy-3-methyl-2-oxobutanoic acid <=> (R)-2,3-Dihydroxy-3-methylbutanoate. (R)-2,3-Dihydroxy-3-methylbutanoate + NADP+ <=> 3-Hydroxy-3-methyl-2-oxobutanoic acid + NADPH + H+ (R04440, EC 1.1.1.86). Catalysed by ketol-acid reductoisomerase: ilvC.
* Alternative to steps 2-3: (S)-2-Acetolactate => (R)-2,3-Dihydroxy-3-methylbutanoate. (R)-2,3-Dihydroxy-3-methylbutanoate + NADP+ <=> (S)-2-Acetolactate + NADPH + H+ (R04439, EC 1.1.1.86). Catalysed by ketol-acid reductoisomerase: ilvC.
4) (R)-2,3-Dihydroxy-3-methylbutanoate => 3-Methyl-2-oxobutanoic acid. (R)-2,3-Dihydroxy-3-methylbutanoate <=> 3-Methyl-2-oxobutanoic acid + H2O (R04441, EC 4.2.1.9). Catalysed by dihydroxy-acid dehydratase: ilvD (CDC7B_1016).
5) 3-Methyl-2-oxobutanoic acid => L-Valine. L-Valine + 2-Oxoglutarate <=> 3-Methyl-2-oxobutanoic acid + L-Glutamate (R01214, EC 2.6.1.42). Catalysed by branched-chain amino acid aminotransferase: ilvE (CDC7B_1633).
6) New starting compound: 2-Oxobutanoate => (S)-2-Aceto-2-hydroxybutanoate. Pyruvate + 2-Oxobutanoate <=> (S)-2-Aceto-2-hydroxybutanoate + CO2 (R08648, EC 2.2.1.6). Catalysed by acetolactate synthase I/II/III large subunit: ilvB; acetolactate synthase I/III small subunit: ilvN.
7) (S)-2-Aceto-2-hydroxybutanoate <=> (R)-3-Hydroxy-3-methyl-2-oxopentanoate (R05069, EC 1.1.1.86). Catalysed by ketol-acid reductoisomerase: ilvC.
8) (R)-3-Hydroxy-3-methyl-2-oxopentanoate <=> (R)-2,3-Dihydroxy-3-methylpentanoate. (R)-2,3-Dihydroxy-3-methylpentanoate + NADP+ <=> (R)-3-Hydroxy-3-methyl-2-oxopentanoate + NADPH + H+ (R05068, EC 1.1.1.86). Catalysed by ketol-acid reductoisomerase: ilvC.
9) (R)-2,3-Dihydroxy-3-methylpentanoate => (S)-3-Methyl-2-oxopentanoic acid. (R)-2,3-Dihydroxy-3-methylpentanoate <=> (S)-3-Methyl-2-oxopentanoic acid + H2O (R05070, EC 4.2.1.9). Catalysed by dihydroxy-acid dehydratase: ilvD.
10) (S)-3-Methyl-2-oxopentanoic acid => L-Isoleucine. L-Isoleucine + 2-Oxoglutarate <=> (S)-3-Methyl-2-oxopentanoic acid + L-Glutamate (R02199, EC 2.6.1.42). Catalysed by branched-chain amino acid aminotransferase: ilvE.

## Leucine biosynthesis, 2-oxoisovalerate => 2-oxoisocaproate (module M00432, complete in this genome)
1) 3-Methyl-2-oxobutanoic acid + Acetyl-CoA => alpha-Isopropylmalate. alpha-Isopropylmalate + CoA <=> Acetyl-CoA + 3-Methyl-2-oxobutanoic acid + H2O (R01213, EC 2.3.3.13). Catalysed by 2-isopropylmalate synthase: leuA (CDC7B_0214).
2) alpha-Isopropylmalate <=> (2R,3S)-3-Isopropylmalate. alpha-Isopropylmalate <=> 2-Isopropylmaleate + H2O (R03968, EC 4.2.1.33). Catalysed by 3-isopropylmalate/(R)-2-methylmalate dehydratase large subunit: leuC (CDC7B_1049); 3-isopropylmalate/(R)-2-methylmalate dehydratase small subunit: leuD (CDC7B_1050). Then: (2R,3S)-3-Isopropylmalate <=> 2-Isopropylmaleate + H2O (R04001, EC 4.2.1.33). Catalysed by 3-isopropylmalate/(R)-2-methylmalate dehydratase large subunit: leuC; 3-isopropylmalate/(R)-2-methylmalate dehydratase small subunit: leuD.
3) (2R,3S)-3-Isopropylmalate => 4-Methyl-2-oxopentanoate. (2R,3S)-3-Isopropylmalate + NAD+ <=> (2S)-2-Isopropyl-3-oxosuccinate + NADH + H+ (R04426, EC 1.1.1.85). Catalysed by 3-isopropylmalate dehydrogenase: leuB (CDC7B_1025). Then: 4-Methyl-2-oxopentanoate + CO2 <=> (2S)-2-Isopropyl-3-oxosuccinate (R01652). Non-enzymatic.

## Isoleucine biosynthesis, pyruvate => 2-oxobutanoate (module M00535, partly present)
1) Pyruvate => (R)-2-Methylmalate. Reaction R07399. No gene is listed for this step.
2) (R)-2-Methylmalate => 2-Methylmaleate. (R)-2-Methylmalate <=> 2-Methylmaleate + H2O (R03896, EC 4.2.1.35). Catalysed by 3-isopropylmalate/(R)-2-methylmalate dehydratase large subunit: leuC; 3-isopropylmalate/(R)-2-methylmalate dehydratase small subunit: leuD.
3) 2-Methylmaleate => D-erythro-3-Methylmalate. 2-Methylmaleate + H2O <=> D-erythro-3-Methylmalate (R03898, EC 4.2.1.35). Catalysed by 3-isopropylmalate/(R)-2-methylmalate dehydratase large subunit: leuC; 3-isopropylmalate/(R)-2-methylmalate dehydratase small subunit: leuD.
4) D-erythro-3-Methylmalate => 2-Oxobutanoate. 2-Oxobutanoate + CO2 + NADH + H+ <=> D-erythro-3-Methylmalate + NAD+ (R00994, EC 1.1.1.85). Catalysed by 3-isopropylmalate dehydrogenase: leuB.

## Further reactions
* L-Threonine => 2-Oxobutanoate. L-Threonine <=> 2-Oxobutanoate + Ammonia (R00996, EC 4.3.1.19). Catalysed by threonine dehydratase: ilvA (CDC7B_1577).
* 3-Methyl-2-oxobutanoic acid <=> L-Valine. L-Valine + Pyruvate <=> 3-Methyl-2-oxobutanoic acid + L-Alanine (R01215, EC 2.6.1.66). Catalysed by alanine-synthesizing transaminase: alaT (CDC7B_2123).
* L-Leucine <=> 4-Methyl-2-oxopentanoate. L-Leucine + 2-Oxoglutarate <=> 4-Methyl-2-oxopentanoate + L-Glutamate (R01090, EC 2.6.1.42). Catalysed by branched-chain amino acid aminotransferase: ilvE.

## Compounds on the reference map, across all species
Pyruvate; Acetyl-CoA; 2-Oxobutanoate; L-Leucine; 3-Methyl-2-oxobutanoic acid; L-Valine; L-Threonine; 4-Methyl-2-oxopentanoate; L-Isoleucine; (S)-3-Methyl-2-oxopentanoic acid; 2-Methylmaleate; alpha-Isopropylmalate; (R)-2-Methylmalate; 2-Isopropylmaleate; 3-Hydroxy-3-methyl-2-oxobutanoic acid; (2S)-2-Isopropyl-3-oxosuccinate; (R)-2,3-Dihydroxy-3-methylbutanoate; (2R,3S)-3-Isopropylmalate; (S)-2-Aceto-2-hydroxybutanoate; (R)-2,3-Dihydroxy-3-methylpentanoate; (S)-2-Acetolactate; D-erythro-3-Methylmalate; (R)-3-Hydroxy-3-methyl-2-oxopentanoate

## Modules complete in this genome
* Valine/isoleucine biosynthesis, pyruvate => valine / 2-oxobutanoate => isoleucine (M00019)
* Isoleucine biosynthesis, threonine => 2-oxobutanoate => isoleucine (M00570)
* Leucine biosynthesis, 2-oxoisovalerate => 2-oxoisocaproate (M00432)

## Related pathways
* Glycine, serine and threonine metabolism; Valine, leucine and isoleucine degradation; Pyruvate metabolism
